One subsystem of Lreu_draft_3 (Lactobacillus_reuteri_MM41A_GEM), a genome-scale metabolic model of Limosilactobacillus reuteri: 4 reactions and 2 genes.
The model file names no subsystems; reactions are grouped by the subsystem or pathway that their identifiers have in BiGG, VMH, KEGG or MetaCyc, so a group may be only a fragment of its pathway.

1. NADH hydratase
   H2O + NADH → (R)-NADHX  (cytosol)
   Genes: s0001_missing or MBLCLPDI_00426

2. NADH hydratase
   H2O + NADH → Adenosine 5'-(3-{5-[(2S)-5-carbamoyl-2-hydroxy-3,4-dihydropyridin-1-yl]-5-deoxy-?-D-ribofuranosyl} dihydrogen diphosphate)  (cytosol)
   Genes: s0001_missing or MBLCLPDI_00426

3. NADPH hydratase
   H2O + NADPH → (R)-NADPHX  (cytosol)
   Genes: s0001_missing or MBLCLPDI_00426

4. NADPH hydratase
   H2O + NADPH → (S)-NADPHX  (cytosol)
   Genes: MBLCLPDI_00426 or s0001_missing

Genes: s0001_missing, MBLCLPDI_00426

Subsystem: Metabolite Repair